A KEGG organism pathway
Organism: Idiomarina sp. PL1-037 (Prokaryotes > Bacteria > other Gammaproteobacteria > Idiomarina)
Genes are placed on KEGG's reference pathway by orthology. The organism may not use every step.

## Genes
- rnc (U0358_05880): (GenBank) ribonuclease III [K03685; EC 3.1.26.3]
- orn (U0358_11855): (GenBank) oligoribonuclease [K13288; EC 3.1.-.-]

Name of this pathway: Ribosome biogenesis in eukaryotes - Idiomarina sp. PL1-037
KEGG pathway idp03008
Class: Genetic Information Processing > Translation

Ribosomes are the cellular factories responsible for making proteins. In eukaryotes, ribosome biogenesis involves the production and correct assembly of four rRNAs and about 80 ribosomal proteins. It requires hundreds of factors not present in the mature particle. In the absence of these proteins, ribosome biogenesis is stalled and cell growth is terminated even under optimal growth conditions. The primary pre-rRNA transcript is assembled into the 90S pre-ribosome, which contains both 40S and 60S assembly factors. Within this complex, the pre-rRNA is cleaved. pre-60S ribosomes are subjected to several sequential processing steps in the nucleoplasm involving numerous assembly intermediates before it is exported to the cytoplasm and matured into the 60S ribosomal subunit. The pre-40S ribosome is matured to the small ribosomal subunit in the cytoplasm by cleavage.
